GCA_030296915.1 (dienerlab/2026_strain_course): adenosine deoxyribonucleotides de novo biosynthesis II
Organism: an organism or community that the file does not name
16 reactions and 3 genes.

- ATP + 2'-Deoxy-5-hydroxymethylcytidine-5'-diphosphate <=> ADP + 2'-Deoxy-5-hydroxymethylcytidine-5'-triphosphate in the cytosol. ATP:2'-deoxy-5-hydroxymethylcytidine-5'-diphosphate phosphotransferase (EC 2.7.4.6), encoded by AP028031_1_2343.
- ATP + UDP <=> ADP + UTP in the cytosol. ATP:UDP phosphotransferase (EC 2.7.4.6), encoded by AP028031_1_2343.
- H+ + UTP + Formate => H2O + CO2 + dUTP in the cytosol. Anaerobic Uridine desoxribonucleotide-triphosphate reductase (EC 1.1.98.6), encoded by AP028031_1_1822 or AP028031_1_235.
- ATP + dUDP <=> ADP + dUTP in the cytosol. ATP:dUDP phosphotransferase (EC 2.7.4.6), encoded by AP028031_1_2343.
- ATP + GDP <=> ADP + GTP in the cytosol. ATP:GDP phosphotransferase (EC 2.7.4.6), encoded by AP028031_1_2343.
- ATP + NDP <=> ADP + NTP in the cytosol. ATP:nucleoside-diphosphate phosphotransferase (EC 2.7.4.6), encoded by AP028031_1_2343.
- ATP + CDP <=> ADP + CTP in the cytosol. ATP:CDP phosphotransferase (EC 2.7.4.6), encoded by AP028031_1_2343.
- H+ + Formate + CTP => H2O + CO2 + dCTP in the cytosol. Anaerobic Cytosine desoxribonucleotide-triphosphate reductase (EC 1.1.98.6), encoded by AP028031_1_1822 or AP028031_1_235.
- ATP + dCDP <=> ADP + dCTP in the cytosol. ATP:dCDP phosphotransferase (EC 2.7.4.6), encoded by AP028031_1_2343.
- ATP + IDP <=> ADP + ITP in the cytosol. ATP:IDP phosphotransferase (EC 2.7.4.6), encoded by AP028031_1_2343.
- ATP + dADP <=> ADP + dATP in the cytosol. ATP:dADP phosphotransferase (EC 2.7.4.6), encoded by AP028031_1_2343.
- ATP + dGDP <=> ADP + dGTP in the cytosol. ATP:dGDP phosphotransferase (EC 2.7.4.6), encoded by AP028031_1_2343.
- ATP + dTDP <=> ADP + TTP in the cytosol. ATP:dTDP phosphotransferase (EC 2.7.4.6), encoded by AP028031_1_2343.
- ATP + dIDP <=> ADP + dITP in the cytosol. ATP:dIDP phosphotransferase (EC 2.7.4.6), encoded by AP028031_1_2343.
- H+ + ATP + Formate => H2O + CO2 + dATP in the cytosol. Anaerobic Adenosine desoxribonucleotide-triphosphate reductase (EC 1.1.98.6), encoded by AP028031_1_1822 or AP028031_1_235.
- H+ + Formate + GTP => H2O + CO2 + dGTP in the cytosol. Anaerobic Guanine desoxribonucleotide-triphosphate reductase (EC 1.1.98.6), encoded by AP028031_1_1822 or AP028031_1_235.